D-Alanine metabolism in Geobacillus thermoleovorans
Subsystem of KBase model GCF_001610955.1, a genome-scale metabolic model of Geobacillus thermoleovorans. It holds 3 reactions and 2 genes.
The model file names no subsystems; reactions are grouped by the subsystem or pathway that their identifiers have in BiGG, VMH, KEGG or MetaCyc, so a group may be only a fragment of its pathway.

reaction | equation | compartment | EC | gene rule | PMID
alanine racemase | L-Alanine <=> D-Alanine | cytosol | 5.1.1.1 | alr [GT3570_RS01170] | -
D-Alanine:2-oxoglutarate aminotransferase | 2-Oxoglutarate + D-Alanine <=> Pyruvate + D-Glutamate | cytosol | 2.6.1.21 | dat [GT3570_RS03230] | -
D-AlanineD-Alanine ligase (ADP-forming) | ATP + 2 D-Alanine => ADP + Phosphate + H+ + Ala-Ala | cytosol | 6.3.2.4 | - | -